One subsystem of tarmodelspombe (hongzhonglu/AlphaGEM), a genome-scale metabolic model of an organism or community that the file does not name: 11 reactions and 23 genes.

1. D-sorbitol dehydrogenase (D-fructose producing), EC 1.1.1.14
   D-glucitol + NAD -> D-fructose + H+ + NADH  (cytosol)
   Genes: Q9P6I8 or O74540 or O94564 or O42909 or O74822 or Q9P7F4 or P36624 or Q9C0Y6 or Q10488 or P78870 or P00332 or O74489
   KEGG R00875; MetaNetX MNXR104283

2. L-sorbitol dehydrogenase (L-sorbose-producing), EC 1.1.1.14
   L-glucitol + NAD -> H+ + L-sorbose + NADH  (cytosol)
   Genes: Q9P6I8 or O74540 or O94564 or O42909 or O74822 or Q9P7F4 or P36624 or Q9C0Y6 or Q10488 or P78870 or P00332 or O74489
   MetaNetX MNXR104284

3. mannose-1-phosphate guanylyltransferase, EC 2.7.7.13
   D-mannose 1-phosphate + GTP + H+ -> diphosphate + GDP-alpha-D-mannose  (cytosol)
   Genes: O74484 or O60064
   KEGG R00885; MetaNetX MNXR101375

4. phosphomannomutase, EC 5.4.2.8
   D-mannose 1-phosphate <-> D-mannose 6-phosphate  (cytosol)
   Genes: Q9UTA6 or O94314 or Q9UTJ2
   KEGG R01818; MetaNetX MNXR101729

5. mannose-6-phosphate isomerase, EC 5.3.1.8
   D-mannose 6-phosphate <-> D-fructose 6-phosphate  (cytosol)
   Genes: O43014
   KEGG R00772; MetaNetX MNXR106679
   Note: alternative MetaNetX ID MNXR124423 (PR #220)

6. 6-phosphofructo-2-kinase, EC 2.7.1.105
   ATP + D-fructose 6-phosphate -> ADP + beta-D-fructose 2,6-bisphosphate + H+  (cytosol)
   Genes: Q9UTE1 or Q8TFH0
   MetaNetX MNXR124534

7. fructose-2,6-bisphosphate 2-phosphatase, EC 3.1.3.46
   beta-D-fructose 2,6-bisphosphate + H2O -> D-fructose 6-phosphate + phosphate  (cytosol)
   Genes: Q9UTK9 or Q9URZ7
   KEGG R00763; MetaNetX MNXR106671

8. fructose-1-phosphate kinase
   ATP + D-fructose 1-phosphate -> ADP + D-fructose 1,6-bisphosphate + H+  (cytosol)

9. 2-O-(6-phospho-alpha-D-mannosyl)-D-glycerate 6-phosphomannohydrolase, EC 3.2.1.24
   H2O + 2-O-(6-phospho-alpha-D-mannosyl)-D-glycerate -> D-mannose 6-phosphate + D-Glycerate  (vacuole)
   Genes: Q9UT61
   KEGG R09645; MetaNetX MNXR101397
   Note: added after new annotation (PR #142) | KEGG ID curated (PR #220)

10. Alpha-mannosidase (EC 3.2.1.24) (Alpha-D-mannoside mannohydrolase)
   H2O + alpha-D-mannoside -> alpha-D-mannopyranose + non glycosylated sugar acceptor  (vacuole)
   Genes: Q9UT61
   Note: added after new annotation (PR #142)

11. ATP:D-fructose-6-phosphate 2-phosphotransferase, EC 2.7.1.105, 3.1.3.46
   ATP + beta-D-Fructose 6-phosphate -> ADP + beta-D-fructose 2,6-bisphosphate + H+  (cytosol)
   Genes: Q9UTK9
   KEGG R02732; MetaNetX MNXR102508
   Note: added after new annotation (PR #142)

Subsystem: Fructose and mannose metabolism